One subsystem of 645464.3 (emmamglass/PATHGENN), a genome-scale metabolic model of Campylobacter jejuni subsp. jejuni M1: 3 reactions and 4 genes.
The model file names no subsystems; reactions are grouped by the subsystem or pathway that their identifiers have in BiGG, VMH, KEGG or MetaCyc, so a group may be only a fragment of its pathway.
Identifiers like cjm:CJM1_1380 are KEGG genes, often of other species, which seem to stand in for this genome's matching genes.

- CTP + Glucose-1-phosphate ⇌ CDP-glucose + PPi in the cytosol. Ctp:Alpha-D-Glucose-1-Phosphate Cytidylyltransferase (EC 2.7.7.33), encoded by cjm:CJM1_1380.
- H+ + UDPglucuronate → UDP-xylose + CO2 in the cytosol. Udp-Glucuronate Decarboxylase (EC 4.1.1.35), encoded by cjm:CJM1_1386 or cjm:CJM1_1378.
- UDPglucuronate ⇌ UDPgalacturonate in the cytosol. UDP glucuronic epimerase (EC 5.1.3.6), encoded by deo:CAY53_10930.

Genes: cjm:CJM1_1380, cjm:CJM1_1386, cjm:CJM1_1378, deo:CAY53_10930

Subsystem: Starch and sucrose metabolism